AGORA2 Lachnospiraceae bacterium 7 1 58FAA: Pyruvate metabolism
Organism: Lachnospiraceae bacterium 7 1 58FAA
12 reactions and 28 genes.
Reactions are grouped by the subsystem they have in other AGORA2 strains.

1. aldehyde dehydrogenase (aminoacetaldehyde, nad[c]), EC 1.2.1.3
   Aminoacetaldehyde + H2O + NAD+ <-> Glycine + 2 H+ + NADH  (cytoplasm)
   Genes: HMPREF0995_RS13000
   MetaNetX MNXR27865

2. acetaldehyde dehydrogenase (acetylating), EC 1.2.1.10
   Acetaldehyde + CoA + NAD+ <-> Acetyl-CoA + H+ + NADH  (cytoplasm)
   Genes: HMPREF0995_RS15690 or HMPREF0995_RS25995 or HMPREF0995_RS10335
   MetaNetX MNXR353

3. Acetyl-CoA:carbon-dioxide ligase (ADP-forming), EC 6.4.1.2
   Acetyl-CoA + Carboxybiotin-carboxyl-carrier protein -> Holocarboxylase (biotin covalent bound to Lys residue of apoC) + Malonyl-CoA  (cytoplasm)
   Genes: HMPREF0995_RS18685 and HMPREF0995_RS18680
   MetaNetX MNXR48676

4. Pyruvate-flavodoxin oxidoreductase (EC 1.2.7.-), EC 1.2.7.1
   Acetyl-CoA + CO2 + Reduced ferredoxin <-> CoA + Oxidized ferredoxin + H+ + Pyruvate  (cytoplasm)
   Genes: HMPREF0995_RS03680
   MetaNetX MNXR84837

5. pyruvate formate lyase, EC 2.3.1.54
   CoA + Pyruvate -> Acetyl-CoA + Formate  (cytoplasm)
   Genes: HMPREF0995_RS26090 or HMPREF0995_RS18030 or HMPREF0995_RS29685 or HMPREF0995_RS30920 or HMPREF0995_RS18025
   MetaNetX MNXR4175

6. phosphotransacetylase, EC 2.3.1.8
   Acetyl-CoA + phosphate <-> Acetyl phosphate + CoA  (cytoplasm)
   Genes: HMPREF0995_RS22510
   MetaNetX MNXR4502

7. 2-Oxogluterate synthase, EC 1.2.4.2, 1.8.1.4, 2.3.1.61
   CO2 + NADH + Succinyl-CoA -> 2-Oxoglutarate + CoA + NAD+  (cytoplasm)
   Genes: HMPREF0995_RS13970
   MetaNetX MNXR595

8. alcohol dehydrogenase (glycerol), EC 1.1.1.1
   D-Glyceraldehyde + H+ + NADH <-> Glycerol + NAD+  (cytoplasm)
   Genes: HMPREF0995_RS06435 or HMPREF0995_RS21015 or HMPREF0995_RS25995 or HMPREF0995_RS25985 or HMPREF0995_RS03465 or HMPREF0995_RS06905 or HMPREF0995_RS04645 or HMPREF0995_RS03415 or HMPREF0995_RS00110 or HMPREF0995_RS21025
   MetaNetX MNXR68334

9. Malic Enzyme (NADP), EC 1.1.1.40
   L-malate + NADP+ -> CO2 + NADPH + Pyruvate  (cytoplasm)
   Genes: HMPREF0995_RS22675
   Rhea 18256; KEGG R00216; MetaNetX MNXR101443

10. Methylglyoxal Synthase, EC 4.2.3.3
   Dihydroxyacetone phosphate -> methylglyoxal + phosphate  (cytoplasm)
   Genes: HMPREF0995_RS22475
   Rhea 17940; KEGG R01016; MetaNetX MNXR101551

11. Lactoylglutathione Lyase, EC 4.4.1.5
   Reduced glutathione + methylglyoxal -> (R)-S-lactoylglutathionate(1-)  (cytoplasm)
   Genes: HMPREF0995_RS10255
   Rhea 19072; KEGG R02530; MetaNetX MNXR100355

12. Hydroxyacylglutathione Hydrolase, EC 3.1.2.6
   H2O + (R)-S-lactoylglutathionate(1-) -> Reduced glutathione + H+ + D-lactate  (cytoplasm)
   Genes: HMPREF0995_RS03610 or HMPREF0995_RS22805
   Rhea 25248; KEGG R01736; MetaNetX MNXR100353

Genes: HMPREF0995_RS13000, HMPREF0995_RS15690, HMPREF0995_RS25995, HMPREF0995_RS10335, HMPREF0995_RS18685, HMPREF0995_RS18680, HMPREF0995_RS13970, HMPREF0995_RS06435, HMPREF0995_RS21015, HMPREF0995_RS25985, HMPREF0995_RS03465, HMPREF0995_RS06905, HMPREF0995_RS04645, HMPREF0995_RS03415, HMPREF0995_RS00110, HMPREF0995_RS21025, HMPREF0995_RS03610, HMPREF0995_RS22805, HMPREF0995_RS10255, HMPREF0995_RS22675, HMPREF0995_RS22475, HMPREF0995_RS26090, HMPREF0995_RS18030, HMPREF0995_RS29685, HMPREF0995_RS30920, HMPREF0995_RS18025, HMPREF0995_RS03680, HMPREF0995_RS22510